De Novo Triacylglycerol Biosynthesis TG(16:0/20:3(5Z,8Z,11Z)/22:2(13Z,16Z)) (SMP0089387, PW090407)

Organism: Rattus norvegicus
Category: Metabolic

Description
A triglyceride (TG, triacylglycerol, TAG, or triacylglyceride) is an ester derived from glycerol and three fatty acids. Triglycerides are the main constituents of body fat in humans and other animals, as well as vegetable fat. They are also present in the blood to enable the bidirectional transference of adipose fat and blood glucose from the liver, and are a major component of human skin oils (Wikipedia). De novo biosynthesis of triglycerides is also known as the phosphatidic acid pathway, and it is mainly associated with the liver and adipose tissue. All membrane-localized enzymes are coloured dark green in the image. First, dihydroxyacetone phosphate (or glycerone phosphate) from glycolysis is used by the cytosolic enzyme glycerol-3-phosphate dehydrogenase [NAD(+)] to synthesize sn-glycerol 3-phosphate. Second, the mitochondrial outer membrane enzyme glycerol-3-phosphate acyltransferase esterifies an acyl-group to the sn-1 position of sn-glycerol 3-phosphate to form 1-acyl-sn-glycerol 3-phosphate (lysophosphatidic acid or LPA). The next three steps are localized to the endoplasmic reticulum membrane. The enzyme 1-acyl-sn-glycerol-3-phosphate acyltransferase converts LPA into phosphatidic acid (1,2-diacyl-sn-glycerol 3-phosphate) by esterifying an acyl-group to the sn-2 position of the glycerol backbone. Next, magnesium-dependent phosphatidate phosphatase catalyzes the conversion of phosphatidic acid into diacylglycerol. Last, the enzyme diacylglycerol O-acyltransferase synthesizes triacylglycerol from diacylglycerol and a fatty acyl-CoA.

Proteins
Glycerol-3-phosphate dehydrogenase [NAD(+)] (Gpd1l, D3ZAP9); Glycerol-3-phosphate acyltransferase 2, mitochondrial (Gpat2, D3ZI76); 1-acylglycerol-3-phosphate O-acyltransferase 1; Lipin 2; Diacylglycerol O-acyltransferase 1 (Dgat1, Q9ERM3)

Metabolites
Coenzyme A; DG(16:0/20:3(5Z,8Z,11Z)/0:0); Dihydroxyacetone phosphate; Docosadienoyl-CoA; Glycerol 3-phosphate; Hydrogen Ion; LPA(16:0/0:0); Meadoyl-CoA; NAD; NADH; PA(16:0/20:3(5Z,8Z,11Z)); Palmityl-CoA; Phosphate; TG(16:0/20:3(5Z,8Z,11Z)/22:2(13Z,16Z)); Water

Reactions and transport
1. NADH + Dihydroxyacetone phosphate + Hydrogen Ion => NAD + Glycerol 3-phosphate; enzyme: Glycerol-3-phosphate dehydrogenase [NAD(+)], cytoplasmic (Gpd1l)
2. Palmityl-CoA + Glycerol 3-phosphate => Coenzyme A + LPA(16:0/0:0); enzyme: Glycerol-3-phosphate acyltransferase 2, mitochondrial (Gpat2)
3. Transport: LPA(16:0/0:0) [Mitochondrial Outer Membrane] => LPA(16:0/0:0) [Endoplasmic Reticulum Membrane]
4. LPA(16:0/0:0) + Meadoyl-CoA => Coenzyme A + PA(16:0/20:3(5Z,8Z,11Z)); enzyme: 1-acylglycerol-3-phosphate O-acyltransferase 1
5. Water + PA(16:0/20:3(5Z,8Z,11Z)) => DG(16:0/20:3(5Z,8Z,11Z)/0:0) + Phosphate; enzyme: Lipin 2
6. DG(16:0/20:3(5Z,8Z,11Z)/0:0) + Docosadienoyl-CoA => Coenzyme A + TG(16:0/20:3(5Z,8Z,11Z)/22:2(13Z,16Z)); enzyme: Diacylglycerol O-acyltransferase (Dgat1)

Linked pathways
Glycolysis via Dihydroxyacetone phosphate